One subsystem of Shigella_2 (cgj-tang/MAMBO_MCMC_run), a genome-scale metabolic model of Shigella boydii CDC 3083-94: 13 reactions and 19 genes.
The model file names no subsystems; reactions are grouped by the subsystem or pathway that their identifiers have in BiGG, VMH, KEGG or MetaCyc, so a group may be only a fragment of its pathway.

- Pyruvate + D-methylmalonyl-CoA <=> Oxaloacetate + Propionyl-CoA in the cytosol_0. (S)-2-Methyl-3-oxopropanoyl-CoA:pyruvate carboxyltransferase (EC 2.1.3.1), encoded by fig|344609.11.peg.5277.
- Pyruvate + Malonyl-CoA <=> Acetyl-CoA + Oxaloacetate in the cytosol_0. Malonyl CoA pyruvate carboxytransferase (EC 2.1.3.1), encoded by fig|344609.11.peg.5277.
- Acetate + Acetoacetyl-CoA <=> Acetyl-CoA + Acetoacetate in the cytosol_0. Acetoacetyl-CoA:acetate CoA-transferase (EC 2.8.3.-, 2.8.3.8), encoded by (fig|344609.11.peg.2094) and (fig|344609.11.peg.2094).
- H2O + Oxaloacetate + Propionyl-CoA => CoA + H+ + 2-Methylcitrate in the cytosol_0. propanoyl CoA oxaloacetate C propanoyltransferase thioester hydrolysing 1 carboxyethyl forming (EC 2.3.3.5, 4.1.3.31), encoded by fig|344609.11.peg.4905.
- CoA + 2-Oxobutyrate <=> Formate + Propionyl-CoA in the cytosol_0. propanoyl CoA formate C propanoyltransferase (EC 2.3.1.-, 2.3.1.54), encoded by ((fig|344609.11.peg.3573) or (fig|344609.11.peg.4846) or (fig|344609.11.peg.2796) or (fig|344609.11.peg.2686)) or (fig|344609.11.peg.3573).
- Phosphate + Propionyl-CoA <=> CoA + Propionyl phosphate in the cytosol_0. propanoyl CoA phosphate propanoyltransferase (EC 2.3.1.-, 2.3.1.222, 2.3.1.8), encoded by fig|344609.11.peg.2960.
- ATP + Propionate <=> ADP + Propionyl phosphate in the cytosol_0. ATP propanoate phosphotransferase (EC 2.7.2.1, 2.7.2.15), encoded by ((fig|344609.11.peg.3572) or (fig|344609.11.peg.2959)) or (fig|344609.11.peg.3572) or (fig|344609.11.peg.3572).
- H+ + D-methylmalonyl-CoA => CO2 + Propionyl-CoA in the cytosol_0. S methylmalonyl CoA carboxy lyase propanoyl CoA forming (EC 4.1.1.41, 4.1.1.94, 7.2.4.3), encoded by fig|344609.11.peg.3677.
- NADP + CoA + 3-Oxopropanoate <=> NADPH + H+ + Malonyl-CoA in the cytosol_0. 3 oxopropanoate NADP oxidoreductase CoA malonylating (EC 1.2.1.-, 1.2.1.18, 1.2.1.75), encoded by fig|344609.11.peg.4265.
- Glycerone-phosphate => Phosphate + 2-Oxopropanal in the cytosol_0. glycerone phosphate phosphate lyase methylglyoxal forming (EC 4.2.3.3), encoded by fig|344609.11.peg.2601.
- NAD + 1,2-Propanediol <=> NADH + H+ + L-Lactaldehyde in the cytosol_0. Propane-1,2-diol:NAD+ oxidoreductase (EC 1.1.1.77), encoded by ((fig|344609.11.peg.3384) or (fig|344609.11.peg.3383)) or ((fig|344609.11.peg.3383) or (fig|344609.11.peg.3384)).
- Methylisocitrate <=> H2O + cis-2-Methylaconitate in the cytosol_0. (2S,3R)-3-Hydroxybutane-1,2,3-tricarboxylate hydro-lyase (EC 4.2.1.99), encoded by (fig|344609.11.peg.1644) or (fig|344609.11.peg.1643) or (fig|344609.11.peg.165).
- NAD + 2-Hydroxybutyrate <=> NADH + H+ + 2-Oxobutyrate in the cytosol_0. 2-Hydroxybutyrate:NAD+ oxidoreductase (EC 1.1.1.27), encoded by fig|344609.11.peg.4422.

Genes: fig|344609.11.peg.5277, fig|344609.11.peg.4905, fig|344609.11.peg.3677, fig|344609.11.peg.3573, fig|344609.11.peg.4846, fig|344609.11.peg.2796, fig|344609.11.peg.2686, fig|344609.11.peg.4265, fig|344609.11.peg.2601, fig|344609.11.peg.2960, fig|344609.11.peg.3384, fig|344609.11.peg.3383, fig|344609.11.peg.3572, fig|344609.11.peg.2959, fig|344609.11.peg.1644, fig|344609.11.peg.1643, fig|344609.11.peg.165, fig|344609.11.peg.2094, fig|344609.11.peg.4422

Subsystem: Propanoate metabolism